Pentose phosphate pathway - Zymomonas mobilis subsp. mobilis NCIMB 11163
KEGG pathway zmn00030
Organism: Zymomonas mobilis subsp. mobilis NCIMB 11163 (Prokaryotes > Bacteria > Alphaproteobacteria > Zymomonas)
Derived from the reference map by orthology, which does not show that the pathway is active here.
Class: Metabolism > Carbohydrate metabolism

## Entner-Doudoroff pathway, glucose-6P => glyceraldehyde-3P + pyruvate (module M00008, complete in this genome)
1) beta-D-Glucose 6-phosphate => D-Glucono-1,5-lactone 6-phosphate. beta-D-Glucose 6-phosphate + NADP+ <=> D-Glucono-1,5-lactone 6-phosphate + NADPH + H+ (R02736, EC 1.1.1.363, 1.1.1.49). Catalysed by glucose-6-phosphate 1-dehydrogenase: Za10_0873.
2) D-Glucono-1,5-lactone 6-phosphate => 6-Phospho-D-gluconate. D-Glucono-1,5-lactone 6-phosphate + H2O <=> 6-Phospho-D-gluconate (R02035, EC 3.1.1.31). Catalysed by 6-phosphogluconolactonase: Za10_1721.
3) 6-Phospho-D-gluconate => 2-Dehydro-3-deoxy-6-phospho-D-gluconate. 6-Phospho-D-gluconate <=> 2-Dehydro-3-deoxy-6-phospho-D-gluconate + H2O (R02036, EC 4.2.1.12). Catalysed by phosphogluconate dehydratase: Za10_0872.
4) 2-Dehydro-3-deoxy-6-phospho-D-gluconate <=> D-Glyceraldehyde 3-phosphate + Pyruvate (R05605, EC 4.1.2.14). Catalysed by 2-dehydro-3-deoxyphosphogluconate aldolase / (4S)-4-hydroxy-2-oxoglutarate aldolase: Za10_0308.

## Pentose phosphate pathway (Pentose phosphate cycle) (module M00004, partly present)
1) beta-D-Glucose 6-phosphate => D-Glucono-1,5-lactone 6-phosphate. Reaction R02736 (Za10_0873), as in step 1 of module M00008. Alternatively: beta-D-Glucose 6-phosphate + NAD+ <=> D-Glucono-1,5-lactone 6-phosphate + NADH + H+ (R10907, EC 1.1.1.363). Catalysed by glucose-6-phosphate 1-dehydrogenase: Za10_0873.
2) D-Glucono-1,5-lactone 6-phosphate => 6-Phospho-D-gluconate. Reaction R02035 (Za10_1721), as in step 2 of module M00008.
3) 6-Phospho-D-gluconate => D-Ribulose 5-phosphate. Reaction R01528 or R10221. No gene is listed for this step.
4) D-Ribulose 5-phosphate <=> D-Xylulose 5-phosphate (R01529, EC 5.1.3.1). Catalysed by ribulose-phosphate 3-epimerase: Za10_1159.
5) From the product of step 3: D-Ribulose 5-phosphate <=> D-Ribose 5-phosphate. D-Ribose 5-phosphate <=> D-Ribulose 5-phosphate (R01056, EC 5.3.1.6). Catalysed by ribose 5-phosphate isomerase B: Za10_0130.
6) D-Ribose 5-phosphate + D-Xylulose 5-phosphate <=> Sedoheptulose 7-phosphate + D-Glyceraldehyde 3-phosphate. Sedoheptulose 7-phosphate + D-Glyceraldehyde 3-phosphate <=> D-Ribose 5-phosphate + D-Xylulose 5-phosphate (R01641, EC 2.2.1.1). Catalysed by transketolase: Za10_1033.
7) Sedoheptulose 7-phosphate + D-Glyceraldehyde 3-phosphate <=> D-Erythrose 4-phosphate + D-Fructose 6-phosphate. Reaction R08575. No gene is listed for this step.
8) D-Erythrose 4-phosphate + D-Xylulose 5-phosphate <=> D-Fructose 6-phosphate + D-Glyceraldehyde 3-phosphate. D-Fructose 6-phosphate + D-Glyceraldehyde 3-phosphate <=> D-Erythrose 4-phosphate + D-Xylulose 5-phosphate (R01067, EC 2.2.1.1). Catalysed by transketolase: Za10_1033.
9) D-Fructose 6-phosphate <=> alpha-D-Glucose 6-phosphate. alpha-D-Glucose 6-phosphate <=> D-Fructose 6-phosphate (R13199, EC 5.3.1.9). Catalysed by glucose-6-phosphate isomerase: Za10_0121.
10) alpha-D-Glucose 6-phosphate <=> beta-D-Glucose 6-phosphate (R02739, EC 5.3.1.9). Catalysed by glucose-6-phosphate isomerase: Za10_0121.

## Further reactions
- D-Fructose 1,6-bisphosphate <=> D-Glyceraldehyde 3-phosphate. D-Fructose 1,6-bisphosphate <=> Glycerone phosphate + D-Glyceraldehyde 3-phosphate (R01068, EC 4.1.2.13). Catalysed by fructose-bisphosphate aldolase, class I: Za10_1029.
- D-Ribose 5-phosphate <=> 5-Phospho-alpha-D-ribose 1-diphosphate. ATP + D-Ribose 5-phosphate <=> AMP + 5-Phospho-alpha-D-ribose 1-diphosphate (R01049, EC 2.7.6.1). Catalysed by ribose-phosphate pyrophosphokinase: Za10_1683.
- D-Fructose 1,6-bisphosphate => D-Fructose 6-phosphate. D-Fructose 1,6-bisphosphate + H2O <=> D-Fructose 6-phosphate + Orthophosphate (R00762, EC 3.1.3.11). Catalysed by fructose-1,6-bisphosphatase II / sedoheptulose-1,7-bisphosphatase: Za10_0772.
- alpha-D-Glucose 6-phosphate <=> beta-D-Fructose 6-phosphate (R02740, EC 5.3.1.9). Catalysed by glucose-6-phosphate isomerase: Za10_0121.
- D-Gluconic acid => 6-Phospho-D-gluconate. ATP + D-Gluconic acid <=> ADP + 6-Phospho-D-gluconate (R01737, EC 2.7.1.12). Catalysed by gluconokinase: Za10_1467.
- D-Glucono-1,5-lactone => D-Gluconic acid. D-Glucono-1,5-lactone + H2O <=> D-Gluconic acid (R01519, EC 3.1.1.17). Catalysed by gluconolactonase: Za10_1568.

## Modules complete in this genome
- PRPP biosynthesis, ribose-5P => PRPP (M00005)
- Entner-Doudoroff pathway, glucose-6P => glyceraldehyde-3P + pyruvate (M00008)
